A KEGG organism pathway
Organism: Streptococcus suis TL13 (serotype 16) (Prokaryotes > Bacteria > Bacilli > Streptococcus)
The steps and any description are KEGG's general ones. This genome's genes are matched to them by orthology.

Reaction sequence 1 (genes listed for only part of it):
1. Malonyl-[acyl-carrier protein] => Malonyl-[acp] methyl ester. Reaction R09543. No gene is listed for this step.
2. Malonyl-[acp] methyl ester => 3-Ketoglutaryl-[acp] methyl ester. Malonyl-[acp] methyl ester + Malonyl-[acyl-carrier protein] <=> 3-Ketoglutaryl-[acp] methyl ester + CO2 + Acyl-carrier protein (R10115, EC 2.3.1.179). Catalysed by 3-oxoacyl-[acyl-carrier-protein] synthase II: fabF (TL13_1592).
3. 3-Ketoglutaryl-[acp] methyl ester => 3-Hydroxyglutaryl-[acp] methyl ester. 3-Ketoglutaryl-[acp] methyl ester + NADPH + H+ <=> 3-Hydroxyglutaryl-[acp] methyl ester + NADP+ (R10116, EC 1.1.1.100). Catalysed by 3-oxoacyl-[acyl-carrier protein] reductase: fabG (TL13_1391), fabG (TL13_1593).
4. 3-Hydroxyglutaryl-[acp] methyl ester => Enoylglutaryl-[acp] methyl ester. 3-Hydroxyglutaryl-[acp] methyl ester <=> Enoylglutaryl-[acp] methyl ester + H2O (R10117, EC 4.2.1.59). Catalysed by 3-hydroxyacyl-[acyl-carrier-protein] dehydratase: fabZ (TL13_1590).
5. Enoylglutaryl-[acp] methyl ester => Glutaryl-[acp] methyl ester. Reaction R10118. No gene is listed for this step.
6. Glutaryl-[acp] methyl ester => 3-Ketopimeloyl-[acp] methyl ester. Glutaryl-[acp] methyl ester + Malonyl-[acyl-carrier protein] <=> 3-Ketopimeloyl-[acp] methyl ester + CO2 + Acyl-carrier protein (R10119, EC 2.3.1.179). Catalysed by 3-oxoacyl-[acyl-carrier-protein] synthase II: fabF.
7. 3-Ketopimeloyl-[acp] methyl ester => 3-Hydroxypimeloyl-[acp] methyl ester. 3-Ketopimeloyl-[acp] methyl ester + NADPH + H+ <=> 3-Hydroxypimeloyl-[acp] methyl ester + NADP+ (R10120, EC 1.1.1.100). Catalysed by 3-oxoacyl-[acyl-carrier protein] reductase: fabG.
8. 3-Hydroxypimeloyl-[acp] methyl ester => Enoylpimeloyl-[acp] methyl ester. 3-Hydroxypimeloyl-[acp] methyl ester <=> Enoylpimeloyl-[acp] methyl ester + H2O (R10121, EC 4.2.1.59). Catalysed by 3-hydroxyacyl-[acyl-carrier-protein] dehydratase: fabZ.
9. Enoylpimeloyl-[acp] methyl ester => Pimeloyl-[acyl-carrier protein] methyl ester. Reaction R10122. No gene is listed for this step.
10. Pimeloyl-[acyl-carrier protein] methyl ester => Pimeloyl-[acyl-carrier protein]. Reaction R09725. No gene is listed for this step.

Further reactions:
Biotin => Biotinyl-5'-AMP. ATP + Biotin <=> Diphosphate + Biotinyl-5'-AMP (R01074, EC 6.3.4.15). Catalysed by BirA family transcriptional regulator, biotin operon repressor / biotin---[acetyl-CoA-carboxylase] ligase: birA (TL13_1427).
Biotinyl-5'-AMP => Holo-[carboxylase]. Biotinyl-5'-AMP + Apo-[carboxylase] <=> AMP + Holo-[carboxylase] (R05145, EC 6.3.4.15). Catalysed by BirA family transcriptional regulator, biotin operon repressor / biotin---[acetyl-CoA-carboxylase] ligase: birA.

Name of this pathway: Biotin metabolism - Streptococcus suis TL13 (serotype 16)
KEGG pathway ssut00780
Class: Metabolism > Metabolism of cofactors and vitamins
